Biosynthesis of nucleotide sugars - Brucella suis bv. 1
KEGG pathway bsf01250
Organism: Brucella suis bv. 1 (Prokaryotes > Bacteria > Alphaproteobacteria > Brucella)
The steps and any description are KEGG's general ones. This genome's genes are matched to them by orthology.
Class: Pathway map

UDP-MurNAc biosynthesis, Fru-6P => UDP-MurNAc (module M00995, complete in this genome)
(1) D-Fructose 6-phosphate => D-Glucosamine 6-phosphate. L-Glutamine + D-Fructose 6-phosphate <=> L-Glutamate + D-Glucosamine 6-phosphate (R00768, EC 2.6.1.16). Catalysed by glutamine---fructose-6-phosphate transaminase (isomerizing): glmS (BSS2_II0554), nagB (BSS2_II0864).
(2) D-Glucosamine 6-phosphate => alpha-D-Glucosamine 1-phosphate. alpha-D-Glucosamine 1-phosphate <=> D-Glucosamine 6-phosphate (R02060, EC 5.4.2.10). Catalysed by phosphoglucosamine mutase: glmM (BSS2_I1636).
(3) alpha-D-Glucosamine 1-phosphate => N-Acetyl-alpha-D-glucosamine 1-phosphate. Acetyl-CoA + alpha-D-Glucosamine 1-phosphate <=> CoA + N-Acetyl-alpha-D-glucosamine 1-phosphate (R05332, EC 2.3.1.157). Catalysed by bifunctional UDP-N-acetylglucosamine pyrophosphorylase / glucosamine-1-phosphate N-acetyltransferase: glmU (BSS2_II0555).
(4) N-Acetyl-alpha-D-glucosamine 1-phosphate => UDP-N-acetyl-alpha-D-glucosamine. UTP + N-Acetyl-alpha-D-glucosamine 1-phosphate <=> Diphosphate + UDP-N-acetyl-alpha-D-glucosamine (R00416, EC 2.7.7.23). Catalysed by bifunctional UDP-N-acetylglucosamine pyrophosphorylase / glucosamine-1-phosphate N-acetyltransferase: glmU.
(5) UDP-N-acetyl-alpha-D-glucosamine => UDP-N-acetyl-3-(1-carboxyvinyl)-D-glucosamine. Phosphoenolpyruvate + UDP-N-acetyl-alpha-D-glucosamine <=> UDP-N-acetyl-3-(1-carboxyvinyl)-D-glucosamine + Orthophosphate (R00660, EC 2.5.1.7). Catalysed by UDP-N-acetylglucosamine 1-carboxyvinyltransferase: murA (BSS2_I0247).
(6) UDP-N-acetyl-3-(1-carboxyvinyl)-D-glucosamine => UDP-N-acetylmuramate. UDP-N-acetylmuramate + NAD+ <=> UDP-N-acetyl-3-(1-carboxyvinyl)-D-glucosamine + NADH + H+ (R03191, EC 1.3.1.98). Catalysed by UDP-N-acetylmuramate dehydrogenase: murB (BSS2_I1389). Alternatively: UDP-N-acetylmuramate + NADP+ <=> UDP-N-acetyl-3-(1-carboxyvinyl)-D-glucosamine + NADPH + H+ (R03192, EC 1.3.1.98). Catalysed by UDP-N-acetylmuramate dehydrogenase: murB.

GDP-D-Rha4N biosynthesis, Fru-6P => GDP-D-Rha4N (module M01006, complete in this genome)
(1) D-Fructose 6-phosphate <=> D-Mannose 6-phosphate. D-Mannose 6-phosphate <=> D-Fructose 6-phosphate (R00772, EC 5.3.1.8). Catalysed by mannose-1-phosphate guanylyltransferase / mannose-6-phosphate isomerase: BSS2_II0330; mannose-6-phosphate isomerase: manA (BSS2_I0523).
(2) D-Mannose 6-phosphate <=> D-Mannose 1-phosphate (R01818, EC 5.4.2.8). Catalysed by phosphomannomutase: BSS2_I0521, BSS2_II0331.
(3) D-Mannose 1-phosphate => GDP-mannose. GTP + D-Mannose 1-phosphate <=> Diphosphate + GDP-mannose (R00885, EC 2.7.7.13). Catalysed by mannose-1-phosphate guanylyltransferase: BSS2_I0522; mannose-1-phosphate guanylyltransferase / mannose-6-phosphate isomerase: BSS2_II0330.
(4) GDP-mannose => GDP-4-dehydro-6-deoxy-D-mannose. GDP-mannose <=> GDP-4-dehydro-6-deoxy-D-mannose + H2O (R00888, EC 4.2.1.47). Catalysed by GDPmannose 4,6-dehydratase: gmd (BSS2_I0509), BSS2_II0400.
(5) GDP-4-dehydro-6-deoxy-D-mannose => GDP-4-amino-4,6-dideoxy-alpha-D-mannose. GDP-4-amino-4,6-dideoxy-alpha-D-mannose + 2-Oxoglutarate <=> GDP-4-dehydro-6-deoxy-D-mannose + L-Glutamate (R10460, EC 2.6.1.102). Catalysed by perosamine synthetase: BSS2_I0508.

UDP-Glc biosynthesis, Glc => UDP-Glc (module M00549, complete in this genome)
(1) alpha-D-Glucose => alpha-D-Glucose 6-phosphate. ATP + alpha-D-Glucose <=> ADP + alpha-D-Glucose 6-phosphate (R01786, EC 2.7.1.2). Catalysed by glucokinase: glk (BSS2_II0997).
(2) alpha-D-Glucose 6-phosphate => D-Glucose 1-phosphate. D-Glucose 1-phosphate <=> alpha-D-Glucose 6-phosphate (R00959, EC 5.4.2.2). Catalysed by phosphoglucomutase: pgm (BSS2_I0057).
(3) D-Glucose 1-phosphate => UDP-glucose. UTP + D-Glucose 1-phosphate <=> Diphosphate + UDP-glucose (R00289, EC 2.7.7.9). Catalysed by UTP--glucose-1-phosphate uridylyltransferase: galU (BSS2_II0070).

UDP-Xyl/L-Ara biosynthesis, UDP-Glc => UDP-Xyl => UDP-L-Ala (module M00997, complete in this genome)
(1) UDP-glucose => UDP-glucuronate. UDP-glucose + H2O + 2 NAD+ <=> UDP-glucuronate + 2 NADH + 2 H+ (R00286, EC 1.1.1.22). Catalysed by UDPglucose 6-dehydrogenase: ugd (BSS2_II0520).
(2) UDP-glucuronate => UDP-D-xylose. UDP-glucuronate <=> UDP-D-xylose + CO2 (R01384, EC 4.1.1.35). Catalysed by UDP-glucuronate decarboxylase: BSS2_II0517.
(3) UDP-D-xylose <=> UDP-L-arabinose. UDP-L-arabinose <=> UDP-D-xylose (R01473, EC 5.1.3.5). Catalysed by UDP-arabinose 4-epimerase: galE-2 (BSS2_II0518).

CMP-KDO biosynthesis, ribulose-5P => CMP-KDO (module M00063, partly present)
(1) D-Ribulose 5-phosphate => D-Arabinose 5-phosphate. D-Arabinose 5-phosphate <=> D-Ribulose 5-phosphate (R01530, EC 5.3.1.13). Catalysed by arabinose-5-phosphate isomerase: BSS2_II0072.
(2) D-Arabinose 5-phosphate => 3-Deoxy-D-manno-octulosonate 8-phosphate. 3-Deoxy-D-manno-octulosonate 8-phosphate + Orthophosphate <=> Phosphoenolpyruvate + D-Arabinose 5-phosphate + H2O (R03254, EC 2.5.1.55). Catalysed by 2-dehydro-3-deoxyphosphooctonate aldolase (KDO 8-P synthase): kdsA (BSS2_I1102).
(3) 3-Deoxy-D-manno-octulosonate 8-phosphate => 3-Deoxy-D-manno-octulosonate. Reaction R03350. No gene is listed for this step.
(4) 3-Deoxy-D-manno-octulosonate => CMP-3-deoxy-D-manno-octulosonate. CTP + 3-Deoxy-D-manno-octulosonate <=> Diphosphate + CMP-3-deoxy-D-manno-octulosonate (R03351, EC 2.7.7.38). Catalysed by 3-deoxy-manno-octulosonate cytidylyltransferase (CMP-KDO synthetase): kdsB (BSS2_I0037).

UDP-MurNAc biosynthesis, anhMurNAc => UDP-MurNAc (module M00996, partly present)
(1) 1,6-Anhydro-N-acetyl-beta-muramate => N-Acetylmuramic acid 6-phosphate. ATP + 1,6-Anhydro-N-acetyl-beta-muramate + H2O <=> ADP + N-Acetylmuramic acid 6-phosphate (R12755, EC 2.7.1.170). Catalysed by anhydro-N-acetylmuramic acid kinase: anmK (BSS2_I0905).
(2) N-Acetylmuramic acid 6-phosphate => N-Acetylmuramate. Reaction R11785. No gene is listed for this step.
(3) N-Acetylmuramate => N-Acetylmuramic acid alpha-1-phosphate. N-Acetylmuramate + ATP <=> N-Acetylmuramic acid alpha-1-phosphate + ADP (R11024, EC 2.7.1.221). Catalysed by N-acetylmuramate 1-kinase: BSS2_I2034.
(4) N-Acetylmuramic acid alpha-1-phosphate => UDP-N-acetylmuramate. N-Acetylmuramic acid alpha-1-phosphate + UTP <=> UDP-N-acetylmuramate + Diphosphate (R11025, EC 2.7.7.99). Catalysed by N-acetyl-alpha-D-muramate 1-phosphate uridylyltransferase: BSS2_I2035.

Further reactions
* D-Glucose 1-phosphate => CDP-glucose. CTP + D-Glucose 1-phosphate <=> Diphosphate + CDP-glucose (R00956, EC 2.7.7.33). Catalysed by glucose-1-phosphate cytidylyltransferase: BSS2_II0418.
* UDP-2-acetamido-2-deoxy-alpha-D-ribo-hex-3-uluronate => UDP-2-acetamido-3-amino-2,3-dideoxy-alpha-D-glucuronate. UDP-2-acetamido-2-deoxy-alpha-D-ribo-hex-3-uluronate + L-Glutamate <=> UDP-2-acetamido-3-amino-2,3-dideoxy-alpha-D-glucuronate + 2-Oxoglutarate (R10141, EC 2.6.1.98). Catalysed by UDP-2-acetamido-2-deoxy-ribo-hexuluronate aminotransferase: BSS2_I1553.
* dTDP-4-oxo-6-deoxy-D-glucose <=> dTDP-4-dehydro-beta-L-rhamnose (R06514, EC 5.1.3.13). Catalysed by dTDP-4-dehydrorhamnose 3,5-epimerase: rfbC (BSS2_II0416).
* GDP-4-amino-4,6-dideoxy-alpha-D-mannose => GDP-N-formyl-alpha-D-perosamine. 10-Formyltetrahydrofolate + GDP-4-amino-4,6-dideoxy-alpha-D-mannose <=> Tetrahydrofolate + GDP-N-formyl-alpha-D-perosamine (R12790, EC 2.1.2.14). Catalysed by GDP-perosamine N-formyltransferase: BSS2_I0504.
* GDP-4-dehydro-6-deoxy-D-mannose => GDP-L-fucose. GDP-L-fucose + NADP+ <=> GDP-4-dehydro-6-deoxy-D-mannose + NADPH + H+ (R05692, EC 1.1.1.271). Catalysed by GDP-L-fucose synthase: BSS2_II0399.
* UDP-glucose <=> UDP-alpha-D-galactose (R00291, EC 5.1.3.2). Catalysed by UDP-glucose 4-epimerase: galE-1 (BSS2_I1038).
* alpha-D-Glucose 6-phosphate <=> D-Fructose 6-phosphate (R13199, EC 5.3.1.9). Catalysed by glucose-6-phosphate isomerase: pgi (BSS2_I0281).
* N-Acetyl-D-glucosamine => N-Acetyl-alpha-D-glucosamine 1-phosphate. N-Acetyl-D-glucosamine + ATP <=> N-Acetyl-alpha-D-glucosamine 1-phosphate + ADP (R08968, EC 2.7.1.162, 2.7.1.-). Catalysed by N-acetylmuramate 1-kinase: BSS2_I2034.
* D-Fructose => D-Fructose 6-phosphate. ATP + D-Fructose <=> ADP + D-Fructose 6-phosphate (R00760, EC 2.7.1.4). Catalysed by fructokinase: cscK (BSS2_I0113).

Modules complete in this genome
* UDP-Glc biosynthesis, Glc => UDP-Glc (M00549)
* UDP-GlcNAc biosynthesis, prokaryotes, Fru-6P => UDP-GlcNAc (M00909)
* UDP-MurNAc biosynthesis, Fru-6P => UDP-MurNAc (M00995)
* GDP-L-Fuc biosynthesis, GDP-Man => GDP-L-Fuc (M01016)
* UDP-Xyl/L-Ara biosynthesis, UDP-Glc => UDP-Xyl => UDP-L-Ala (M00997)
* GDP-D-Rha4NFormyl biosynthesis, GDP-Man => GDP-D-Rha4N => GDP-D-Rha4NFormyl (M01034)
* GDP-D-Rha4N biosynthesis, Fru-6P => GDP-D-Rha4N (M01006)
* GDP-Man biosynthesis, Fru-6P => GDP-Man (M01000)
